Pathway: Citrate cycle (TCA cycle) - Wolbachia endosymbiont strain TRS of Brugia malayi
KEGG pathway wbm00020
Organism: Wolbachia endosymbiont strain TRS of Brugia malayi (Prokaryotes > Bacteria > Alphaproteobacteria > Wolbachia)
Genes are placed on KEGG's reference pathway by orthology. The organism may not use every step.
Class: Metabolism > Carbohydrate metabolism

[Citrate cycle (TCA cycle, Krebs cycle) (module M00009, complete in this genome)]
1) Acetyl-CoA + Oxaloacetate <=> Citrate. Citrate + CoA <=> Acetyl-CoA + H2O + Oxaloacetate (R00351, EC 2.3.3.1). Catalysed by citrate synthase: Wbm0735.
2) Citrate <=> Isocitrate. Citrate <=> cis-Aconitate + H2O (R01325, EC 4.2.1.3). Catalysed by aconitate hydratase A / 2-methylisocitrate dehydratase: Wbm0540. Then: Isocitrate <=> cis-Aconitate + H2O (R01900, EC 4.2.1.3). Catalysed by aconitate hydratase A / 2-methylisocitrate dehydratase: Wbm0540. Alternatively: Citrate <=> Isocitrate (R01324, EC 4.2.1.3). Catalysed by aconitate hydratase A / 2-methylisocitrate dehydratase: Wbm0540.
3) Isocitrate => 2-Oxoglutarate. Isocitrate + NADP+ <=> Oxalosuccinate + NADPH + H+ (R01899, EC 1.1.1.42). Catalysed by isocitrate dehydrogenase: Wbm0367. Then: Oxalosuccinate <=> 2-Oxoglutarate + CO2 (R00268, EC 1.1.1.42). Catalysed by isocitrate dehydrogenase: Wbm0367. Alternatively: Isocitrate + NADP+ <=> 2-Oxoglutarate + CO2 + NADPH + H+ (R00267, EC 1.1.1.42). Catalysed by isocitrate dehydrogenase: Wbm0367.
4) 2-Oxoglutarate + Enzyme N6-(lipoyl)lysine => [Dihydrolipoyllysine-residue succinyltransferase] S-succinyldihydrolipoyllysine. 2-Oxoglutarate + Thiamin diphosphate <=> 3-Carboxy-1-hydroxypropyl-ThPP + CO2 (R00621, EC 1.2.4.2). Catalysed by 2-oxoglutarate dehydrogenase E1 component: Wbm0395. Then: 3-Carboxy-1-hydroxypropyl-ThPP + Enzyme N6-(lipoyl)lysine <=> [Dihydrolipoyllysine-residue succinyltransferase] S-succinyldihydrolipoyllysine + Thiamin diphosphate (R03316, EC 1.2.4.2). Catalysed by 2-oxoglutarate dehydrogenase E1 component: Wbm0395. Alternatively: 2-Oxoglutarate + Enzyme N6-(lipoyl)lysine <=> [Dihydrolipoyllysine-residue succinyltransferase] S-succinyldihydrolipoyllysine + CO2 (R01700, EC 1.2.4.2). Catalysed by 2-oxoglutarate dehydrogenase E1 component: Wbm0395.
5) [Dihydrolipoyllysine-residue succinyltransferase] S-succinyldihydrolipoyllysine <=> Succinyl-CoA + Enzyme N6-(dihydrolipoyl)lysine. Succinyl-CoA + Enzyme N6-(dihydrolipoyl)lysine <=> CoA + [Dihydrolipoyllysine-residue succinyltransferase] S-succinyldihydrolipoyllysine (R02570, EC 2.3.1.61). Catalysed by 2-oxoglutarate dehydrogenase E2 component (dihydrolipoamide succinyltransferase): Wbm0108.
6) Enzyme N6-(dihydrolipoyl)lysine <=> Enzyme N6-(lipoyl)lysine. Enzyme N6-(dihydrolipoyl)lysine + NAD+ <=> Enzyme N6-(lipoyl)lysine + NADH + H+ (R07618, EC 1.8.1.4). Catalysed by dihydrolipoyl dehydrogenase: Wbm0559, Wbm0561.
7) Succinyl-CoA <=> Succinate. ATP + Succinate + CoA <=> ADP + Orthophosphate + Succinyl-CoA (R00405, EC 6.2.1.5). Catalysed by succinyl-CoA synthetase alpha subunit: Wbm0519; succinyl-CoA synthetase beta subunit: Wbm0520.
8) Succinate <=> Fumarate. Quinone + Succinate <=> Hydroquinone + Fumarate (R02164, EC 1.3.5.1). Catalysed by succinate dehydrogenase flavoprotein subunit: Wbm0448; succinate dehydrogenase iron-sulfur subunit: Wbm0600; succinate dehydrogenase cytochrome b subunit: Wbm0486; succinate dehydrogenase membrane anchor subunit: Wbm0485.
9) Fumarate <=> (S)-Malate. (S)-Malate <=> Fumarate + H2O (R01082, EC 4.2.1.2). Catalysed by fumarate hydratase, class II: Wbm0504.
10) (S)-Malate <=> Oxaloacetate. (S)-Malate + NAD+ <=> Oxaloacetate + NADH + H+ (R00342, EC 1.1.1.37). Catalysed by malate dehydrogenase: Wbm0244.

[Pyruvate oxidation, pyruvate => acetyl-CoA (module M00307, complete in this genome)]
1) Pyruvate + Thiamin diphosphate => 2-(alpha-Hydroxyethyl)thiamine diphosphate. Pyruvate + Thiamin diphosphate <=> 2-(alpha-Hydroxyethyl)thiamine diphosphate + CO2 (R00014, EC 1.2.4.1). Catalysed by pyruvate dehydrogenase E1 component subunit alpha: Wbm0207; pyruvate dehydrogenase E1 component subunit beta: Wbm0666.
2) 2-(alpha-Hydroxyethyl)thiamine diphosphate + Enzyme N6-(lipoyl)lysine <=> [Dihydrolipoyllysine-residue acetyltransferase] S-acetyldihydrolipoyllysine + Thiamin diphosphate (R03270, EC 1.2.4.1). Catalysed by pyruvate dehydrogenase E1 component subunit alpha: Wbm0207; pyruvate dehydrogenase E1 component subunit beta: Wbm0666.
3) [Dihydrolipoyllysine-residue acetyltransferase] S-acetyldihydrolipoyllysine <=> Acetyl-CoA + Enzyme N6-(dihydrolipoyl)lysine. Acetyl-CoA + Enzyme N6-(dihydrolipoyl)lysine <=> CoA + [Dihydrolipoyllysine-residue acetyltransferase] S-acetyldihydrolipoyllysine (R02569, EC 2.3.1.12). Catalysed by pyruvate dehydrogenase E2 component (dihydrolipoyllysine-residue acetyltransferase): Wbm0747.
  Alternative to steps 1-3: Pyruvate => Acetyl-CoA. Pyruvate + CoA + NAD+ <=> Acetyl-CoA + CO2 + NADH + H+ (R00209, EC 1.2.1.104). Catalysed by pyruvate dehydrogenase E1 component subunit alpha: Wbm0207; pyruvate dehydrogenase E1 component subunit beta: Wbm0666; dihydrolipoyl dehydrogenase: Wbm0559, Wbm0561; pyruvate dehydrogenase E2 component (dihydrolipoyllysine-residue acetyltransferase): Wbm0747.
4) Enzyme N6-(dihydrolipoyl)lysine <=> Enzyme N6-(lipoyl)lysine. Reaction R07618 (Wbm0559, Wbm0561), as in step 6 of module M00009.

[Modules complete in this genome]
  Citrate cycle, first carbon oxidation, oxaloacetate => 2-oxoglutarate (M00010)
  Citrate cycle, second carbon oxidation, 2-oxoglutarate => oxaloacetate (M00011)
  Citrate cycle (TCA cycle, Krebs cycle) (M00009)
  Pyruvate oxidation, pyruvate => acetyl-CoA (M00307)
